Lactobacillus plantarum strain TMW 1.25 (Tjmoutinho/Lactobacillus): Aminobenzoate degradation
Organism: Lactiplantibacillus plantarum
3 reactions and 2 genes.
The model file names no subsystems; reactions are grouped by the subsystem or pathway that their identifiers have in BiGG, VMH, KEGG or MetaCyc, so a group may be only a fragment of its pathway.

1. Acylamide aminohydrolase, EC 3.5.1.4
   H2O + Benzamide => NH3 + Benzoate  (cytosol)
   Genes: 1590_._469_._peg_._385

2. rxn03721, EC 3.1.8.1
   H2O + DNTP <=> H+ + PNP + DETP  (cytosol)
   Genes: 1590_._469_._peg_._586

3. rxn03837, EC 3.1.8.1
   H2O + Paraoxon <=> H+ + PNP + Diethylphosphoric acid  (cytosol)
   Genes: 1590_._469_._peg_._586

Genes: 1590_._469_._peg_._385, 1590_._469_._peg_._586